Methylglyoxal Metabolism in Clostridium pasteurianum GL11
Subsystem of EMBL GEMs Clostridium pasteurianum GL11, a genome-scale metabolic model of Clostridium pasteurianum GL11. It holds 3 reactions and 4 genes.
The model file names no subsystems; reactions are grouped by the subsystem or pathway that their identifiers have in BiGG, VMH, KEGG or MetaCyc, so a group may be only a fragment of its pathway.

reaction | equation | compartment | EC | gene rule | PMID
Hydroxyacylglutathione hydrolase | H2O + (R)-S-Lactoylglutathione -> Reduced glutathione + H+ + D-Lactate | cytosol | 3.1.2.6 | WP_066022622.1 | -
Methylglyoxal synthase | Dihydroxyacetone phosphate -> Methylglyoxal + Phosphate | cytosol | 4.2.3.3 | WP_066019669.1 or WP_066020577.1 (can also be spontaneous) | -
Aldose reductase (methylglyoxal) | H+ + Methylglyoxal + NADPH -> Acetol + NADP+ | cytosol | 1.1.1.- | WP_066021514.1 | -